Latilactobacillus_sakei_ELA214391__testmultiplegenomes_RAST_fbamodel_SEED_model (TheMEMOLab/SalmonMicrobialGenomeAtlas_SMGA): Reactions with no subsystem (part 2 of 3)
Organism: Latilactobacillus sakei
239 reactions and 185 genes.

83. aminopeptidase (rxn12637_c0), EC 3.4.13.18
   H2O + gly-asp-L ⇌ Glycine + L-Aspartate  (cytosol_0)
   Genes: Latilactobacillus_sakei_ELA214391__testmultiplegenomes.RAST.CDS.1627

84. Gly-Phe aminopeptidase (rxn12846_c0), EC 3.4.11.2
   H2O + Gly-Phe ⇌ Glycine + L-Phenylalanine  (cytosol_0)
   Genes: Latilactobacillus_sakei_ELA214391__testmultiplegenomes.RAST.CDS.1627

85. aminopeptidase (rxn12641_c0), EC 3.4.13.18
   H2O + L-alanylglycine ⇌ Glycine + L-Alanine  (cytosol_0)
   Genes: Latilactobacillus_sakei_ELA214391__testmultiplegenomes.RAST.CDS.1627

86. Gly-Try aminopeptidase (rxn12847_c0), EC 3.4.11.2
   H2O + Gly-Tyr ⇌ Glycine + L-Tyrosine  (cytosol_0)
   Genes: Latilactobacillus_sakei_ELA214391__testmultiplegenomes.RAST.CDS.1627

87. aminopeptidase (rxn12646_c0), EC 3.4.13.18
   H2O + Gly-Gln ⇌ Glycine + L-Glutamine  (cytosol_0)
   Genes: Latilactobacillus_sakei_ELA214391__testmultiplegenomes.RAST.CDS.1627

88. Gly-Cys aminopeptidase (rxn12844_c0), EC 3.4.11.2
   H2O + Gly-Cys ⇌ Glycine + L-Cysteine  (cytosol_0)
   Genes: Latilactobacillus_sakei_ELA214391__testmultiplegenomes.RAST.CDS.1627

89. methionyl aminopeptidase (rxn12634_c0)
   H2O + gly-glu-L ⇌ L-Glutamate + Glycine  (cytosol_0)
   Genes: Latilactobacillus_sakei_ELA214391__testmultiplegenomes.RAST.CDS.1627

90. 10-Formyltetrahydrofolate:L-glutamate ligase (ADP-forming) (rxn01210_c0), EC 6.3.2.12, 6.3.2.17
   ATP + L-Glutamate + 10-Formyltetrahydrofolate → ADP + Phosphate + H+ + 10-Formyl-THF-L-glutamate  (cytosol_0)
   Genes: (Latilactobacillus_sakei_ELA214391__testmultiplegenomes.RAST.CDS.914 or Latilactobacillus_sakei_ELA214391__testmultiplegenomes.RAST.CDS.1153) and (Latilactobacillus_sakei_ELA214391__testmultiplegenomes.RAST.CDS.1153 or Latilactobacillus_sakei_ELA214391__testmultiplegenomes.RAST.CDS.914)

91. methionyl aminopeptidase (rxn12640_c0)
   H2O + ala-L-glu-L ⇌ L-Glutamate + L-Alanine  (cytosol_0)
   Genes: Latilactobacillus_sakei_ELA214391__testmultiplegenomes.RAST.CDS.1627

92. methionyl aminopeptidase (rxn12644_c0)
   H2O + ala-L-Thr-L ⇌ L-Alanine + L-Threonine  (cytosol_0)
   Genes: Latilactobacillus_sakei_ELA214391__testmultiplegenomes.RAST.CDS.1627

93. aminopeptidase (rxn12639_c0), EC 3.4.13.18
   H2O + Ala-Gln ⇌ L-Alanine + L-Glutamine  (cytosol_0)
   Genes: Latilactobacillus_sakei_ELA214391__testmultiplegenomes.RAST.CDS.1627

94. aminopeptidase (rxn12633_c0), EC 3.4.13.18
   H2O + ala-L-asp-L ⇌ L-Alanine + L-Aspartate  (cytosol_0)
   Genes: Latilactobacillus_sakei_ELA214391__testmultiplegenomes.RAST.CDS.1627

95. aminopeptidase (rxn12642_c0), EC 3.4.13.18
   H2O + Ala-His ⇌ L-Alanine + L-Histidine  (cytosol_0)
   Genes: Latilactobacillus_sakei_ELA214391__testmultiplegenomes.RAST.CDS.1627

96. methionyl aminopeptidase (rxn12636_c0)
   H2O + H+ + met-L-ala-L ⇌ L-Alanine + L-Methionine  (cytosol_0)
   Genes: Latilactobacillus_sakei_ELA214391__testmultiplegenomes.RAST.CDS.1627

97. L methionine thioredoxin disulfide S oxidoreductase L methionine R S oxide forming (rxn07439_c0), EC 1.8.4.14
   H2O + L-Methionine + trdox ⇌ trdrd + L-Methionine (R)-S-oxide  (cytosol_0)
   Genes: Latilactobacillus_sakei_ELA214391__testmultiplegenomes.RAST.CDS.894

98. peptide-methionine:thioredoxin-disulfide S-oxidoreductase (rxn07438_c0), EC 1.8.4.12
   H2O + trdox + Peptide-L-methionine ⇌ trdrd + Peptide-L-methionine (R)-S-oxide  (cytosol_0)
   Genes: Latilactobacillus_sakei_ELA214391__testmultiplegenomes.RAST.CDS.929

99. aminopeptidase (rxn12635_c0), EC 3.4.13.18
   H2O + Gly-Met ⇌ Glycine + L-Methionine  (cytosol_0)
   Genes: Latilactobacillus_sakei_ELA214391__testmultiplegenomes.RAST.CDS.1627

100. Gly-Leu aminopeptidase (rxn12845_c0), EC 3.4.11.2
   H2O + Gly-Leu ⇌ Glycine + L-Leucine  (cytosol_0)
   Genes: Latilactobacillus_sakei_ELA214391__testmultiplegenomes.RAST.CDS.1627

101. methionyl aminopeptidase (rxn12645_c0)
   H2O + gly-asn-L ⇌ Glycine + L-Asparagine  (cytosol_0)
   Genes: Latilactobacillus_sakei_ELA214391__testmultiplegenomes.RAST.CDS.1627

102. Lactose galactohydrolase (rxn00816_c0), EC 3.2.1.108, 3.2.1.23
   H2O + LACT ⇌ D-Glucose + Galactose  (cytosol_0)
   Genes: Latilactobacillus_sakei_ELA214391__testmultiplegenomes.RAST.CDS.1826 or Latilactobacillus_sakei_ELA214391__testmultiplegenomes.RAST.CDS.1825

103. diacylglycerol kinase (n-C14:1) (rxn08296_c0), EC 2.7.1.107
   ATP + 1,2-Diacyl-sn-glycerol ditetradec-7-enoyl → ADP + 1,2-ditetradec-7-enoyl-sn-glycerol 3-phosphate  (cytosol_0)
   Genes: Latilactobacillus_sakei_ELA214391__testmultiplegenomes.RAST.CDS.940

104. CDP-diacylglycerol synthetase (n-C14:1) (rxn08308_c0), EC 2.7.7.41
   CTP + 1,2-ditetradec-7-enoyl-sn-glycerol 3-phosphate → PPi + H+ + CDP-1,2-ditetradec-7-enoylglycerol  (cytosol_0)
   Genes: Latilactobacillus_sakei_ELA214391__testmultiplegenomes.RAST.CDS.1317

105. anteisoheptadecanoyl-Diacylglycerol kinase (rxn10254_c0), EC 2.7.1.107
   ATP + 1,2-Dianteisoheptadecanoyl-sn-glycerol ⇌ ADP + 1,2-dianteisoheptadecanoyl-sn-glycerol 3-phosphate  (cytosol_0)
   Genes: Latilactobacillus_sakei_ELA214391__testmultiplegenomes.RAST.CDS.940

106. anteisoheptadecanoyl-phosphatidate cytidylyltransferase (rxn10221_c0), EC 2.7.7.41
   CTP + 1,2-dianteisoheptadecanoyl-sn-glycerol 3-phosphate → PPi + H+ + CDP-1,2-dianteisoheptadecanoylglycerol  (cytosol_0)
   Genes: Latilactobacillus_sakei_ELA214391__testmultiplegenomes.RAST.CDS.1317

107. 6-methyl-trans-oct-2-enoyl-ACP:NAD+ oxidoreductase (A-specific) (rxn05434_c0), EC 1.3.1.0
   NADH + H+ + 6-methyl-trans-oct-2-enoyl-ACP → NAD + 6-methyl-octanoyl-ACP  (cytosol_0)
   Genes: Latilactobacillus_sakei_ELA214391__testmultiplegenomes.RAST.CDS.890

108. 5-methyl-3-hydroxy-hexanoyl-ACP hydro-lyase (rxn05386_c0), EC 4.2.1.0
   5-methyl-3-hydroxy-hexanoyl-ACP ⇌ H2O + 5-methyl-trans-hex-2-enoyl-ACP  (cytosol_0)
   Genes: Latilactobacillus_sakei_ELA214391__testmultiplegenomes.RAST.CDS.886 or Latilactobacillus_sakei_ELA214391__testmultiplegenomes.RAST.CDS.879

109. 5-methyl-trans-hex-2-enoyl-ACP:NAD+ oxidoreductase (A-specific) (rxn05439_c0), EC 1.3.1.0
   NADH + H+ + 5-methyl-trans-hex-2-enoyl-ACP → NAD + 5-methyl-hexanoyl-ACP  (cytosol_0)
   Genes: Latilactobacillus_sakei_ELA214391__testmultiplegenomes.RAST.CDS.890

110. 7-methyl-3-hydroxy-octanoyl-ACP hydro-lyase (rxn05390_c0), EC 4.2.1.0
   7-methyl-3-hydroxy-octanoyl-ACP ⇌ H2O + 7-methyl-trans-oct-2-enoyl-ACP  (cytosol_0)
   Genes: Latilactobacillus_sakei_ELA214391__testmultiplegenomes.RAST.CDS.886 or Latilactobacillus_sakei_ELA214391__testmultiplegenomes.RAST.CDS.879

111. 7-methyl-trans-oct-2-enoyl-ACP:NAD+ oxidoreductase (A-specific) (rxn05440_c0), EC 1.3.1.0
   NADH + H+ + 7-methyl-trans-oct-2-enoyl-ACP → NAD + 7-methyl-octanoyl-ACP  (cytosol_0)
   Genes: Latilactobacillus_sakei_ELA214391__testmultiplegenomes.RAST.CDS.890

112. 12-methyl-trans-tetra-dec-2-enoyl-ACP:NAD+ oxidoreductase (A-specific) (rxn05437_c0), EC 1.3.1.0
   NADH + H+ + 12-methyl-trans-tetra-dec-2-enoyl-ACP → NAD + 12-methyl-tetra-decanoyl-ACP  (cytosol_0)
   Genes: Latilactobacillus_sakei_ELA214391__testmultiplegenomes.RAST.CDS.890

113. ATP L selenomethione S adenosyltransferase (rxn03264_c0), EC 2.5.1.6
   H2O + ATP + Selenomethionine → Phosphate + PPi + H+ + Se-Adenosylselenomethionine  (cytosol_0)
   Genes: Latilactobacillus_sakei_ELA214391__testmultiplegenomes.RAST.CDS.497

114. NAD kinase (dTTP) (rxn10060_c0), EC 2.7.1.23
   NAD + TTP → NADP + H+ + dTDP  (cytosol_0)
   Genes: Latilactobacillus_sakei_ELA214391__testmultiplegenomes.RAST.CDS.1553

115. methionyl aminopeptidase (rxn12638_c0)
   H2O + gly-pro-L → Glycine + L-Proline  (cytosol_0)
   Genes: Latilactobacillus_sakei_ELA214391__testmultiplegenomes.RAST.CDS.1627

116. isopentadecanoyl-Diacylglycerol kinase (rxn10256_c0), EC 2.7.1.107
   ATP + 1,2-Diisopentadecanoyl-sn-glycerol ⇌ ADP + 1,2-diisopentadecanoyl-sn-glycerol 3-phosphate  (cytosol_0)
   Genes: Latilactobacillus_sakei_ELA214391__testmultiplegenomes.RAST.CDS.940

117. isopentadecanoyl-phosphatidate cytidylyltransferase (rxn10223_c0), EC 2.7.7.41
   CTP + 1,2-diisopentadecanoyl-sn-glycerol 3-phosphate → PPi + H+ + CDP-1,2-diisopentadecanoylglycerol  (cytosol_0)
   Genes: Latilactobacillus_sakei_ELA214391__testmultiplegenomes.RAST.CDS.1317

118. 8-methyl-trans-dec-2-enoyl-ACP:NAD+ oxidoreductase (A-specific) (rxn05435_c0), EC 1.3.1.0
   NADH + H+ + 8-methyl-trans-dec-2-enoyl-ACP → NAD + 8-methyl-decanoyl-ACP  (cytosol_0)
   Genes: Latilactobacillus_sakei_ELA214391__testmultiplegenomes.RAST.CDS.890

119. diacylglycerol kinase (n-C18:1) (rxn08300_c0), EC 2.7.1.107
   ATP + 1,2-Diacyl-sn-glycerol dioctadec-11-enoyl ⇌ ADP + 1,2-dioctadec-11-enoyl-sn-glycerol 3-phosphate  (cytosol_0)
   Genes: Latilactobacillus_sakei_ELA214391__testmultiplegenomes.RAST.CDS.940

120. CDP-diacylglycerol synthetase (n-C18:1) (rxn08312_c0), EC 2.7.7.41
   CTP + 1,2-dioctadec-11-enoyl-sn-glycerol 3-phosphate → PPi + H+ + CDP-1,2-dioctadec-11-enoylglycerol  (cytosol_0)
   Genes: Latilactobacillus_sakei_ELA214391__testmultiplegenomes.RAST.CDS.1317

121. diacylglycerol kinase (n-C16:0) (rxn08297_c0), EC 2.7.1.107
   ATP + 1,2-Diacyl-sn-glycerol dihexadecanoyl → ADP + 1,2-dihexadecanoyl-sn-glycerol 3-phosphate  (cytosol_0)
   Genes: Latilactobacillus_sakei_ELA214391__testmultiplegenomes.RAST.CDS.940

122. CDP-diacylglycerol synthetase (n-C16:0) (rxn08309_c0), EC 2.7.7.41
   CTP + 1,2-dihexadecanoyl-sn-glycerol 3-phosphate → PPi + H+ + CDP-1,2-dihexadecanoylglycerol  (cytosol_0)
   Genes: Latilactobacillus_sakei_ELA214391__testmultiplegenomes.RAST.CDS.1317

123. 14-methyl-trans-pentadec-2-enoyl-ACP:NAD+ oxidoreductase (A-specific) (rxn05450_c0), EC 1.3.1.0
   NADH + H+ + 14-methyl-trans-pentadec-2-enoyl-ACP → NAD + 14-methyl-pentadecanoyl-ACP  (cytosol_0)
   Genes: Latilactobacillus_sakei_ELA214391__testmultiplegenomes.RAST.CDS.890

124. 13-methyl-trans-tetra-dec-2-enoyl-ACP:NAD+ oxidoreductase (A-specific) (rxn05443_c0), EC 1.3.1.0
   NADH + H+ + 13-methyl-trans-tetra-dec-2-enoyl-ACP → NAD + 13-methyl-tetra-decanoyl-ACP  (cytosol_0)
   Genes: Latilactobacillus_sakei_ELA214391__testmultiplegenomes.RAST.CDS.890

125. isoheptadecanoyl-lipoteichoic acid synthesis (n=24), linked, unsubstituted (rxn10292_c0), EC 2.7.8.12
   24 CDPglycerol + Diglucosyl-1,2 diisoheptadecanoylglycerol ⇌ 24 CMP + 24 H+ + Isoheptadecanoyllipoteichoic acid (n=24), linked, unsubstituted  (cytosol_0)
   Genes: Latilactobacillus_sakei_ELA214391__testmultiplegenomes.RAST.CDS.1616 or Latilactobacillus_sakei_ELA214391__testmultiplegenomes.RAST.CDS.1688

126. isoheptadecanoyl-lipoteichoic acid synthesis (n=24), unlinked, D-alanine substituted (rxn10319_c0)
   24 ATP + 24 D-Alanine + Isoheptadecanoyllipoteichoic acid (n=24), linked, unsubstituted → 24 PPi + 24 AMP + 48 H+ + Isoheptadecanoyllipoteichoic acid (n=24), linked, D-alanine substituted  (cytosol_0)
   Genes: Latilactobacillus_sakei_ELA214391__testmultiplegenomes.RAST.CDS.429

127. Undecaprenyl-diphospho-N-acetylmuramoyl-(N-acetylglucosamine)- (rxn03406_c0), EC 6.3.1.2
   ATP + NH3 + Undecaprenyl-diphospho-N-acetylmuramoyl-(N-acetylglucosamine)-L-alanyl-D-glutamyl-L-lysyl-D-alanyl-D-alanine → ADP + Phosphate + H+ + Undecaprenyl-diphospho-N-acetylmuramoyl-(N-acetylglucosamine)-L-alanyl-D-glutaminyl-L-lysyl-D-alanyl-D-alanine  (cytosol_0)
   Genes: Latilactobacillus_sakei_ELA214391__testmultiplegenomes.RAST.CDS.1432

128. 10-methyl-trans-undec-2-enoyl-ACP:NAD+ oxidoreductase (A-specific) (rxn05448_c0), EC 1.3.1.0
   NADH + H+ + 10-methyl-trans-undec-2-enoyl-ACP → NAD + 10-methyl-undecanoyl-ACP  (cytosol_0)
   Genes: Latilactobacillus_sakei_ELA214391__testmultiplegenomes.RAST.CDS.890

129. 6-methyl-trans-hept-2-enoyl-ACP:NAD+ oxidoreductase (A-specific) (rxn05446_c0), EC 1.3.1.0
   NADH + H+ + 6-methyl-trans-hept-2-enoyl-ACP → NAD + 6-methyl-heptanoyl-ACP  (cytosol_0)
   Genes: Latilactobacillus_sakei_ELA214391__testmultiplegenomes.RAST.CDS.890

130. stearoyl-lipoteichoic acid synthesis (n=24), linked, unsubstituted (rxn10291_c0), EC 2.7.8.12
   24 CDPglycerol + Diglucosyl-1,2 distearoylglycerol ⇌ 24 CMP + 24 H+ + Stearoyllipoteichoic acid (n=24), linked, unsubstituted  (cytosol_0)
   Genes: Latilactobacillus_sakei_ELA214391__testmultiplegenomes.RAST.CDS.1688 or Latilactobacillus_sakei_ELA214391__testmultiplegenomes.RAST.CDS.1616

131. stearoyl-lipoteichoic acid synthesis (n=24), linked, N-acetylglucosamine substituted (rxn10309_c0), EC 2.7.8.-
   24 UDP-N-acetylglucosamine + Stearoyllipoteichoic acid (n=24), linked, unsubstituted ⇌ 24 UDP + Stearoyllipoteichoic acid (n=24), linked, N-acetyl-D-glucosamine  (cytosol_0)
   Genes: Latilactobacillus_sakei_ELA214391__testmultiplegenomes.RAST.CDS.516

132. stearoyl-lipoteichoic acid synthesis (n=24), linked, glucose substituted (rxn10300_c0), EC 2.4.1.52
   24 UDP-glucose + Stearoyllipoteichoic acid (n=24), linked, unsubstituted ⇌ 24 UDP + Stearoyllipoteichoic acid (n=24), linked, glucose substituted  (cytosol_0)
   Genes: Latilactobacillus_sakei_ELA214391__testmultiplegenomes.RAST.CDS.1618 or Latilactobacillus_sakei_ELA214391__testmultiplegenomes.RAST.CDS.1685

133. stearoyl-lipoteichoic acid synthesis (n=24), unlinked, D-alanine substituted (rxn10318_c0)
   24 ATP + 24 D-Alanine + Stearoyllipoteichoic acid (n=24), linked, unsubstituted → 24 PPi + 24 AMP + 48 H+ + Stearoyllipoteichoic acid (n=24), linked, D-alanine substituted  (cytosol_0)
   Genes: Latilactobacillus_sakei_ELA214391__testmultiplegenomes.RAST.CDS.429

134. 11-methyl-3-hydroxy-dodecanoyl-ACP hydro-lyase (rxn05398_c0), EC 4.2.1.0
   11-methyl-3-hydroxy-dodecanoyl-ACP ⇌ H2O + 11-methyl-trans-dodec-2-enoyl-ACP  (cytosol_0)
   Genes: Latilactobacillus_sakei_ELA214391__testmultiplegenomes.RAST.CDS.879 or Latilactobacillus_sakei_ELA214391__testmultiplegenomes.RAST.CDS.886

135. 11-methyl-trans-dodec-2-enoyl-ACP:NAD+ oxidoreductase (A-specific) (rxn05442_c0), EC 1.3.1.0
   NADH + H+ + 11-methyl-trans-dodec-2-enoyl-ACP → NAD + 11-methyl-dodecanoyl-ACP  (cytosol_0)
   Genes: Latilactobacillus_sakei_ELA214391__testmultiplegenomes.RAST.CDS.890

136. guanylate kinase (GMP:dATP) (rxn09562_c0)
   H+ + dATP + GMP ⇌ GDP + dADP  (cytosol_0)
   Genes: Latilactobacillus_sakei_ELA214391__testmultiplegenomes.RAST.CDS.752 or Latilactobacillus_sakei_ELA214391__testmultiplegenomes.RAST.CDS.125

137. RNA transcription (rxn13784_c0)
   → RNA transcription  (cytosol_0)
   Genes: Latilactobacillus_sakei_ELA214391__testmultiplegenomes.RAST.CDS.8 and Latilactobacillus_sakei_ELA214391__testmultiplegenomes.RAST.CDS.93 and Latilactobacillus_sakei_ELA214391__testmultiplegenomes.RAST.CDS.947 and (Latilactobacillus_sakei_ELA214391__testmultiplegenomes.RAST.CDS.1895 or Latilactobacillus_sakei_ELA214391__testmultiplegenomes.RAST.CDS.1217 or Latilactobacillus_sakei_ELA214391__testmultiplegenomes.RAST.CDS.1894) and Latilactobacillus_sakei_ELA214391__testmultiplegenomes.RAST.CDS.92 and Latilactobacillus_sakei_ELA214391__testmultiplegenomes.RAST.CDS.1304 and (Latilactobacillus_sakei_ELA214391__testmultiplegenomes.RAST.CDS.1895 or Latilactobacillus_sakei_ELA214391__testmultiplegenomes.RAST.CDS.1217 or Latilactobacillus_sakei_ELA214391__testmultiplegenomes.RAST.CDS.1894) and Latilactobacillus_sakei_ELA214391__testmultiplegenomes.RAST.CDS.774 and Latilactobacillus_sakei_ELA214391__testmultiplegenomes.RAST.CDS.1854

138. 3-hydroxyacyl-[acyl-carrier-protein] dehydratase (n-C12:1) (rxn07976_c0), EC 4.2.1.61
   (R)-3-hydroxy-cis-dodec-5-enoyl-[acyl-carrier protein] ⇌ H2O + trans-3-cis-5-dodecenoyl-[acyl-carrier protein]  (cytosol_0)
   Genes: Latilactobacillus_sakei_ELA214391__testmultiplegenomes.RAST.CDS.879 or Latilactobacillus_sakei_ELA214391__testmultiplegenomes.RAST.CDS.886

139. murein D,D-carboxypeptidase (murein5p4p) (periplasm) (rxn08893_c0), EC 3.4.16.4
   H2O + two linked disacharide pentapeptide and tetrapeptide murein units (uncrosslinked, middle of chain) ⇌ D-Alanine + two linked disacharide tetrapeptide murein units (uncrosslinked, middle of chain)  (cytosol_0)
   Genes: Latilactobacillus_sakei_ELA214391__testmultiplegenomes.RAST.CDS.311 or Latilactobacillus_sakei_ELA214391__testmultiplegenomes.RAST.CDS.1761

140. myristoyl-lipoteichoic acid synthesis (n=24), unlinked, D-alanine substituted (rxn10317_c0)
   24 ATP + 24 D-Alanine + Myristoyllipoteichoic acid (n=24), linked, unsubstituted → 24 PPi + 24 AMP + 50 H+ + Myristoyllipoteichoic acid (n=24), linked, D-alanine substituted  (cytosol_0)
   Genes: Latilactobacillus_sakei_ELA214391__testmultiplegenomes.RAST.CDS.429

141. isopentadecanoyl-lipoteichoic acid synthesis (n=24), unlinked, D-alanine substituted (rxn10322_c0)
   24 ATP + 24 D-Alanine + Isopentadecanoyllipoteichoic acid (n=24), linked, unsubstituted → 24 PPi + 24 AMP + 48 H+ + Isopentadecanoyllipoteichoic acid (n=24), linked, D-alanine substituted  (cytosol_0)
   Genes: Latilactobacillus_sakei_ELA214391__testmultiplegenomes.RAST.CDS.429

142. isotetradecanoyl-lipoteichoic acid synthesis (n=24), unlinked, D-alanine substituted (rxn10321_c0)
   24 ATP + 24 D-Alanine + Isotetradecanoyllipoteichoic acid (n=24), linked, unsubstituted → 24 PPi + 24 AMP + 48 H+ + Isotetradecanoyllipoteichoic acid (n=24), linked, D-alanine substituted  (cytosol_0)
   Genes: Latilactobacillus_sakei_ELA214391__testmultiplegenomes.RAST.CDS.429

143. UDP-N-acetylmuramoyl-L-alanyl-D-gamma-glutamyl-meso-2,6-diaminopimelate-D-alanine L,D-carboxypeptidase (rxn09359_c0)
   H2O + UDP-N-acetylmuramoyl-L-alanyl-D-gamma-glutamyl-meso-2,6-diaminopimelate-D-alanine ⇌ D-Alanine + UDP-N-acetylmuramoyl-L-alanyl-D-gamma-glutamyl-meso-2-6-diaminopimelate  (cytosol_0)
   Genes: Latilactobacillus_sakei_ELA214391__testmultiplegenomes.RAST.CDS.846

144. palmitoyl-lipoteichoic acid synthesis (n=24), unlinked, D-alanine substituted (rxn10316_c0)
   24 ATP + 24 D-Alanine + Palmitoyllipoteichoic acid (n=24), linked, unsubstituted → 24 PPi + 24 AMP + 48 H+ + Palmitoyllipoteichoic acid (n=24), linked, D-alanine substituted  (cytosol_0)
   Genes: Latilactobacillus_sakei_ELA214391__testmultiplegenomes.RAST.CDS.429

145. anteisopentadecanoyl-lipoteichoic acid synthesis (n=24), unlinked, D-alanine substituted (rxn10323_c0)
   24 ATP + 24 D-Alanine + Anteisopentadecanoyllipoteichoic acid (n=24), linked, unsubstituted → 24 PPi + 24 AMP + 47 H+ + Anteisopentadecanoyllipoteichoic acid (n=24), linked, D-alanine substituted  (cytosol_0)
   Genes: Latilactobacillus_sakei_ELA214391__testmultiplegenomes.RAST.CDS.429

146. D-alanine-poly(phosphoribitol) ligase (rxn10191_c0), EC 6.1.1.13
   45 ATP + 45 D-Alanine + Prenol-45n teichoic acid → 45 PPi + 45 AMP + 90 H+ + Prenol-45n teichoic acid-alanine substituted  (cytosol_0)
   Genes: Latilactobacillus_sakei_ELA214391__testmultiplegenomes.RAST.CDS.426 and Latilactobacillus_sakei_ELA214391__testmultiplegenomes.RAST.CDS.427 and Latilactobacillus_sakei_ELA214391__testmultiplegenomes.RAST.CDS.429

147. murein D,D-carboxypeptidase (murein5px4p) (periplasm) (rxn08890_c0), EC 3.4.16.4
   H2O + two disacharide linked murein units, pentapeptide crosslinked tetrapeptide (A2pm->D-ala) (middle of chain) ⇌ D-Alanine + two disacharide linked murein units, tetrapeptide corsslinked tetrapeptide (A2pm->D-ala) (middle of chain)  (cytosol_0)
   Genes: Latilactobacillus_sakei_ELA214391__testmultiplegenomes.RAST.CDS.311 or Latilactobacillus_sakei_ELA214391__testmultiplegenomes.RAST.CDS.1761

148. anteisoheptadecanoyl-lipoteichoic acid synthesis (n=24), unlinked, D-alanine substituted (rxn10320_c0)
   24 ATP + 24 D-Alanine + Anteisoheptadecanoyllipoteichoic acid (n=24), linked, unsubstituted → 24 PPi + 24 AMP + 48 H+ + Anteisoheptadecanoyllipoteichoic acid (n=24), linked, D-alanine substituted  (cytosol_0)
   Genes: Latilactobacillus_sakei_ELA214391__testmultiplegenomes.RAST.CDS.429

149. 14-methyl-3-hydroxy-hexa-decanoyl-ACP hydro-lyase (rxn05381_c0), EC 4.2.1.0
   14-methyl-3-hydroxy-hexa-decanoyl-ACP ⇌ H2O + 14-methyl-trans-hexa-dec-2-enoyl-ACP  (cytosol_0)
   Genes: Latilactobacillus_sakei_ELA214391__testmultiplegenomes.RAST.CDS.886 or Latilactobacillus_sakei_ELA214391__testmultiplegenomes.RAST.CDS.879

150. 14-methyl-trans-hexa-dec-2-enoyl-ACP:NAD+ oxidoreductase (A-specific) (rxn05438_c0), EC 1.3.1.0
   NADH + H+ + 14-methyl-trans-hexa-dec-2-enoyl-ACP → NAD + 14-methyl-hexa-decanoyl-ACP  (cytosol_0)
   Genes: Latilactobacillus_sakei_ELA214391__testmultiplegenomes.RAST.CDS.890

151. Acetyl-CoA:maltose O-acetyltransferase (rxn01133_c0), EC 2.3.1.79
   Acetyl-CoA + Maltose → CoA + Acetyl-maltose  (cytosol_0)
   Genes: Latilactobacillus_sakei_ELA214391__testmultiplegenomes.RAST.CDS.1983 or Latilactobacillus_sakei_ELA214391__testmultiplegenomes.RAST.CDS.64

152. aminopeptidase (rxn12643_c0), EC 3.4.13.18
   H2O + Ala-Leu → L-Alanine + L-Leucine  (cytosol_0)
   Genes: Latilactobacillus_sakei_ELA214391__testmultiplegenomes.RAST.CDS.1627

153. isotetradecanoyl-lipoteichoic acid synthesis (n=24), linked, unsubstituted (rxn10294_c0), EC 2.7.8.12
   24 CDPglycerol + Diglucosyl-1,2 diisotetradecanoylglycerol ⇌ 24 CMP + 24 H+ + Isotetradecanoyllipoteichoic acid (n=24), linked, unsubstituted  (cytosol_0)
   Genes: Latilactobacillus_sakei_ELA214391__testmultiplegenomes.RAST.CDS.1688 or Latilactobacillus_sakei_ELA214391__testmultiplegenomes.RAST.CDS.1616

154. isotetradecanoyl-lipoteichoic acid synthesis (n=24), linked, glucose substituted (rxn10303_c0), EC 2.4.1.52
   24 UDP-glucose + Isotetradecanoyllipoteichoic acid (n=24), linked, unsubstituted ⇌ 24 UDP + Isotetradecanoyllipoteichoic acid (n=24), linked, glucose substituted  (cytosol_0)
   Genes: Latilactobacillus_sakei_ELA214391__testmultiplegenomes.RAST.CDS.1685 or Latilactobacillus_sakei_ELA214391__testmultiplegenomes.RAST.CDS.1618

155. isotetradecanoyl-lipoteichoic acid synthesis (n=24), linked, N-acetylglucosamine substituted (rxn10312_c0), EC 2.7.8.-
   24 UDP-N-acetylglucosamine + Isotetradecanoyllipoteichoic acid (n=24), linked, unsubstituted ⇌ 24 UDP + Isotetradecanoyllipoteichoic acid (n=24), linked, N-acetyl-D-glucosamine  (cytosol_0)
   Genes: Latilactobacillus_sakei_ELA214391__testmultiplegenomes.RAST.CDS.516

156. 15-methyl-3-hydroxy-hexa-decanoyl-ACP hydro-lyase (rxn05406_c0), EC 4.2.1.0
   15-methyl-3-hydroxy-hexa-decanoyl-ACP ⇌ H2O + 15-methyl-trans-hexa-dec-2-enoyl-ACP  (cytosol_0)
   Genes: Latilactobacillus_sakei_ELA214391__testmultiplegenomes.RAST.CDS.879 or Latilactobacillus_sakei_ELA214391__testmultiplegenomes.RAST.CDS.886

157. 15-methyl-trans-hexa-dec-2-enoyl-ACP:NAD+ oxidoreductase (A-specific) (rxn05444_c0), EC 1.3.1.0
   NADH + H+ + 15-methyl-trans-hexa-dec-2-enoyl-ACP → NAD + 15-methyl-hexa-decanoyl-ACP  (cytosol_0)
   Genes: Latilactobacillus_sakei_ELA214391__testmultiplegenomes.RAST.CDS.890

158. Protein biosynthesis (rxn13782_c0)
   → Protein biosynthesis  (cytosol_0)
   Genes: (Latilactobacillus_sakei_ELA214391__testmultiplegenomes.RAST.CDS.1878 and Latilactobacillus_sakei_ELA214391__testmultiplegenomes.RAST.CDS.1864 and Latilactobacillus_sakei_ELA214391__testmultiplegenomes.RAST.CDS.974 and Latilactobacillus_sakei_ELA214391__testmultiplegenomes.RAST.CDS.357 and Latilactobacillus_sakei_ELA214391__testmultiplegenomes.RAST.CDS.1530 and Latilactobacillus_sakei_ELA214391__testmultiplegenomes.RAST.CDS.1779 and Latilactobacillus_sakei_ELA214391__testmultiplegenomes.RAST.CDS.739 and Latilactobacillus_sakei_ELA214391__testmultiplegenomes.RAST.CDS.20 and Latilactobacillus_sakei_ELA214391__testmultiplegenomes.RAST.CDS.1877 and Latilactobacillus_sakei_ELA214391__testmultiplegenomes.RAST.CDS.1487 and Latilactobacillus_sakei_ELA214391__testmultiplegenomes.RAST.CDS.1879 and Latilactobacillus_sakei_ELA214391__testmultiplegenomes.RAST.CDS.837 and Latilactobacillus_sakei_ELA214391__testmultiplegenomes.RAST.CDS.737 and Latilactobacillus_sakei_ELA214391__testmultiplegenomes.RAST.CDS.1658 and Latilactobacillus_sakei_ELA214391__testmultiplegenomes.RAST.CDS.936 and Latilactobacillus_sakei_ELA214391__testmultiplegenomes.RAST.CDS.1863 and Latilactobacillus_sakei_ELA214391__testmultiplegenomes.RAST.CDS.1866 and Latilactobacillus_sakei_ELA214391__testmultiplegenomes.RAST.CDS.1841 and Latilactobacillus_sakei_ELA214391__testmultiplegenomes.RAST.CDS.1797 and Latilactobacillus_sakei_ELA214391__testmultiplegenomes.RAST.CDS.1546 and Latilactobacillus_sakei_ELA214391__testmultiplegenomes.RAST.CDS.1861 and Latilactobacillus_sakei_ELA214391__testmultiplegenomes.RAST.CDS.1786 and Latilactobacillus_sakei_ELA214391__testmultiplegenomes.RAST.CDS.944 and Latilactobacillus_sakei_ELA214391__testmultiplegenomes.RAST.CDS.943 and Latilactobacillus_sakei_ELA214391__testmultiplegenomes.RAST.CDS.1856 and Latilactobacillus_sakei_ELA214391__testmultiplegenomes.RAST.CDS.1872 and Latilactobacillus_sakei_ELA214391__testmultiplegenomes.RAST.CDS.1855 and Latilactobacillus_sakei_ELA214391__testmultiplegenomes.RAST.CDS.913 and Latilactobacillus_sakei_ELA214391__testmultiplegenomes.RAST.CDS.1885 and Latilactobacillus_sakei_ELA214391__testmultiplegenomes.RAST.CDS.1711 and Latilactobacillus_sakei_ELA214391__testmultiplegenomes.RAST.CDS.1862 and Latilactobacillus_sakei_ELA214391__testmultiplegenomes.RAST.CDS.1510 and Latilactobacillus_sakei_ELA214391__testmultiplegenomes.RAST.CDS.1875 and Latilactobacillus_sakei_ELA214391__testmultiplegenomes.RAST.CDS.1323 and Latilactobacillus_sakei_ELA214391__testmultiplegenomes.RAST.CDS.1869 and Latilactobacillus_sakei_ELA214391__testmultiplegenomes.RAST.CDS.417 and Latilactobacillus_sakei_ELA214391__testmultiplegenomes.RAST.CDS.927 and Latilactobacillus_sakei_ELA214391__testmultiplegenomes.RAST.CDS.786 and Latilactobacillus_sakei_ELA214391__testmultiplegenomes.RAST.CDS.763 and Latilactobacillus_sakei_ELA214391__testmultiplegenomes.RAST.CDS.1880 and Latilactobacillus_sakei_ELA214391__testmultiplegenomes.RAST.CDS.1507 and (Latilactobacillus_sakei_ELA214391__testmultiplegenomes.RAST.CDS.703 or Latilactobacillus_sakei_ELA214391__testmultiplegenomes.RAST.CDS.1486) and Latilactobacillus_sakei_ELA214391__testmultiplegenomes.RAST.CDS.1506 and Latilactobacillus_sakei_ELA214391__testmultiplegenomes.RAST.CDS.9 and Latilactobacillus_sakei_ELA214391__testmultiplegenomes.RAST.CDS.1121 and Latilactobacillus_sakei_ELA214391__testmultiplegenomes.RAST.CDS.1873 and Latilactobacillus_sakei_ELA214391__testmultiplegenomes.RAST.CDS.1881 and Latilactobacillus_sakei_ELA214391__testmultiplegenomes.RAST.CDS.1876 and Latilactobacillus_sakei_ELA214391__testmultiplegenomes.RAST.CDS.1120 and (Latilactobacillus_sakei_ELA214391__testmultiplegenomes.RAST.CDS.299 or Latilactobacillus_sakei_ELA214391__testmultiplegenomes.RAST.CDS.1867) and Latilactobacillus_sakei_ELA214391__testmultiplegenomes.RAST.CDS.1868 and Latilactobacillus_sakei_ELA214391__testmultiplegenomes.RAST.CDS.16 and Latilactobacillus_sakei_ELA214391__testmultiplegenomes.RAST.CDS.1874 and Latilactobacillus_sakei_ELA214391__testmultiplegenomes.RAST.CDS.1853 and Latilactobacillus_sakei_ELA214391__testmultiplegenomes.RAST.CDS.1842 and Latilactobacillus_sakei_ELA214391__testmultiplegenomes.RAST.CDS.1657 and Latilactobacillus_sakei_ELA214391__testmultiplegenomes.RAST.CDS.1871 and Latilactobacillus_sakei_ELA214391__testmultiplegenomes.RAST.CDS.907 and Latilactobacillus_sakei_ELA214391__testmultiplegenomes.RAST.CDS.1870 and Latilactobacillus_sakei_ELA214391__testmultiplegenomes.RAST.CDS.18 and Latilactobacillus_sakei_ELA214391__testmultiplegenomes.RAST.CDS.1659 and Latilactobacillus_sakei_ELA214391__testmultiplegenomes.RAST.CDS.1770 and Latilactobacillus_sakei_ELA214391__testmultiplegenomes.RAST.CDS.1094 and Latilactobacillus_sakei_ELA214391__testmultiplegenomes.RAST.CDS.1865 and Latilactobacillus_sakei_ELA214391__testmultiplegenomes.RAST.CDS.824 and Latilactobacillus_sakei_ELA214391__testmultiplegenomes.RAST.CDS.1922 and Latilactobacillus_sakei_ELA214391__testmultiplegenomes.RAST.CDS.322 and Latilactobacillus_sakei_ELA214391__testmultiplegenomes.RAST.CDS.1857 and Latilactobacillus_sakei_ELA214391__testmultiplegenomes.RAST.CDS.928 and Latilactobacillus_sakei_ELA214391__testmultiplegenomes.RAST.CDS.1884 and Latilactobacillus_sakei_ELA214391__testmultiplegenomes.RAST.CDS.782 and Latilactobacillus_sakei_ELA214391__testmultiplegenomes.RAST.CDS.1744 and (Latilactobacillus_sakei_ELA214391__testmultiplegenomes.RAST.CDS.1444 or Latilactobacillus_sakei_ELA214391__testmultiplegenomes.RAST.CDS.1792) and Latilactobacillus_sakei_ELA214391__testmultiplegenomes.RAST.CDS.756) or Latilactobacillus_sakei_ELA214391__testmultiplegenomes.RAST.CDS.1716 or Latilactobacillus_sakei_ELA214391__testmultiplegenomes.RAST.CDS.1787 or Latilactobacillus_sakei_ELA214391__testmultiplegenomes.RAST.CDS.1778